Drug metabolism in Salmonella enterica subsp enterica serovar Agona str 26 F 98
Subsystem of AGORA2 Salmonella enterica subsp enterica serovar Agona str 26 F 98, a genome-scale metabolic model of Salmonella enterica subsp enterica serovar Agona str 26 F 98, version 2.01. It holds 11 reactions and 2 genes.

1. 5-aminosalicylic acid acetylation (AC5ASAc)
   5-Aminosalicylic Acid (Mesalamine) + Acetyl-CoA → N-Acetyl-5-Aminosalicylic Acid + Coenzyme A  (cytosol)
   Genes: 1265681.3.1148_48.peg

2. Chloramphenicol Microbiota nitroreduction, periplasmatic (CAP_NRepp)
   Chloramphenicol [periplasm] + proton [cytosol] + Nicotinamide adenine dinucleotide phosphate - reduced [cytosol] ⇌ Water [cytosol] + Nicotinamide adenine dinucleotide phosphate [cytosol] + Nitrosochloramphenicol [periplasm]

3. Cytochrome Cbb3 oxidase (Ubiquinol), periplasmatic (CCOuqpp)
   4 proton [cytosol] + 0.5 O2 [cytosol] + Ubiquinol-8 [cytosol] → Water [cytosol] + 4 proton [periplasm] + Ubiquinone-8 [cytosol]

4. Clonazepam Microbiota nitroreduction, periplasmatic (CZP_NRepp)
   Clonazepam [periplasm] + 3 proton [cytosol] + 3 Nicotinamide adenine dinucleotide phosphate - reduced [cytosol] ⇌ 7-Aminoclonazepam [periplasm] + 2 Water [cytosol] + 3 Nicotinamide adenine dinucleotide phosphate [cytosol]

5. Cytosine Deaminase (5-Fluorocytosine) (FCSND)
   5-Fluorocytosine + Water + proton → 5-Fluorouracil + Ammonium  (cytosol)
   Genes: 1265681.3.83.peg

6. H+/K+ Gastric/Non-Gastric P-ATPase And ABC ATPase, periplasmatic (HKtpp), EC 3.6.3.10, 3.6.3.12
   ATP [cytosol] + Water [cytosol] + potassium [periplasm] → ADP [cytosol] + proton [periplasm] + potassium [cytosol] + hydrogenphosphate [cytosol]

7. 5-aminosalicylic acid acetylation (ISNZDAc)
   Acetyl-CoA + Isoniazid ⇌ N-Acetylisoniazid + Coenzyme A  (cytosol)
   Genes: 1265681.3.1148_48.peg

8. Nitrazepam Microbiota nitroreduction, periplasmatic (NZP_NRepp)
   3 proton [periplasm] + 3 Nicotinamide adenine dinucleotide phosphate - reduced [cytosol] + Nitrazepam, Benzalin, Neozepam [periplasm] ⇌ 7-Amino Nitrozepam [periplasm] + 2 Water [periplasm] + 3 Nicotinamide adenine dinucleotide phosphate [cytosol]

9. Selenate reductase (2-demethylmenaquinone), periplasmatic (SELRdmqpp)
   2-Demethylmenaquinol 8 [cytosol] + selenate [periplasm] → 2-Demethylmenaquinone 8 [cytosol] + Water [periplasm] + selenite [periplasm]

10. Selenate reductase (Menaquinol), periplasmatic (SELRmqpp)
   Menaquinol 8 [cytosol] + selenate [periplasm] → Water [periplasm] + Menaquinone 8 [cytosol] + selenite [periplasm]

11. NAD(P) transhydrogenase, periplasmatic (THD2pp), EC 1.6.1.1
   2 proton [periplasm] + Nicotinamide adenine dinucleotide - reduced [cytosol] + Nicotinamide adenine dinucleotide phosphate [cytosol] → 2 proton [cytosol] + Nicotinamide adenine dinucleotide [cytosol] + Nicotinamide adenine dinucleotide phosphate - reduced [cytosol]